One subsystem of Model Exported from COBRA Toolbox (emilpaulitz/PCM), a genome-scale metabolic model of Arabidopsis thaliana: 210 reactions (part 2 of 2).

- [GL0301] TG(16:1(7Z)/16:1(7Z)/16:1(7Z)) [plastoglobuli] → 3 FA 16:1(7Z) chain [chloroplast] + TG backbone [chloroplast]. SLIME reaction, no gene assigned.
- [GL0301] TG(16:0/16:0/16:3(7Z,10Z,13Z)) [plastoglobuli] → 2 FA 16:0 chain [chloroplast] + FA 16:3(7Z,10Z,13Z) chain [chloroplast] + TG backbone [chloroplast]. SLIME reaction, no gene assigned.
- [GL0301] TG(16:2(7Z,10Z)/16:2(7Z,10Z)/16:0) [plastoglobuli] → FA 16:0 chain [chloroplast] + 2 FA 16:2(7Z,10Z) chain [chloroplast] + TG backbone [chloroplast]. SLIME reaction, no gene assigned.
- [GL0301] TG(16:1(7Z)_16:1(7Z)_16:2(7Z,10Z)) [plastoglobuli] → 2 FA 16:1(7Z) chain [chloroplast] + FA 16:2(7Z,10Z) chain [chloroplast] + TG backbone [chloroplast]. SLIME reaction, no gene assigned.
- [GL0301] TG(16:1(7Z)/16:0/16:3(7Z,10Z,13Z)) [plastoglobuli] → FA 16:0 chain [chloroplast] + FA 16:1(7Z) chain [chloroplast] + FA 16:3(7Z,10Z,13Z) chain [chloroplast] + TG backbone [chloroplast]. SLIME reaction, no gene assigned.
- [GL0301] TG(16:2(7Z,10Z)/16:3(7Z,10Z,13Z)/16:0) [plastoglobuli] → FA 16:0 chain [chloroplast] + FA 16:2(7Z,10Z) chain [chloroplast] + FA 16:3(7Z,10Z,13Z) chain [chloroplast] + TG backbone [chloroplast]. SLIME reaction, no gene assigned.
- [GL0301] TG(16:1(7Z)_16:2(7Z,10Z)_16:2(7Z,10Z)) [plastoglobuli] → FA 16:1(7Z) chain [chloroplast] + 2 FA 16:2(7Z,10Z) chain [chloroplast] + TG backbone [chloroplast]. SLIME reaction, no gene assigned.
- [GL0301] TG(16:1(7Z)/16:1(7Z)/16:3(7Z,10Z,13Z)) [plastoglobuli] → 2 FA 16:1(7Z) chain [chloroplast] + FA 16:3(7Z,10Z,13Z) chain [chloroplast] + TG backbone [chloroplast]. SLIME reaction, no gene assigned.
- [GL0301] TG(16:1(7Z)_16:2(7Z,10Z)_16:3(7Z,10Z,13Z)) [plastoglobuli] → FA 16:1(7Z) chain [chloroplast] + FA 16:2(7Z,10Z) chain [chloroplast] + FA 16:3(7Z,10Z,13Z) chain [chloroplast] + TG backbone [chloroplast]. SLIME reaction, no gene assigned.
- [GL0301] TG(16:2(7Z,10Z)/16:2(7Z,10Z)/16:2(7Z,10Z)) [plastoglobuli] → 3 FA 16:2(7Z,10Z) chain [chloroplast] + TG backbone [chloroplast]. SLIME reaction, no gene assigned.
- [GL0301] TG(16:2(7Z,10Z)_16:2(7Z,10Z)_16:3(7Z,10Z,13Z)) [plastoglobuli] → 2 FA 16:2(7Z,10Z) chain [chloroplast] + FA 16:3(7Z,10Z,13Z) chain [chloroplast] + TG backbone [chloroplast]. SLIME reaction, no gene assigned.
- [GL0301] TG(16:2(7Z,10Z)/16:3(7Z,10Z,13Z)/16:3(7Z,10Z,13Z)) [plastoglobuli] → FA 16:2(7Z,10Z) chain [chloroplast] + 2 FA 16:3(7Z,10Z,13Z) chain [chloroplast] + TG backbone [chloroplast]. SLIME reaction, no gene assigned.
- [GL0301] TG(16:0/16:0/18:0) [plastoglobuli] → 2 FA 16:0 chain [chloroplast] + FA 18:0 chain [chloroplast] + TG backbone [chloroplast]. SLIME reaction, no gene assigned.
- [GL0301] TG(16:0_16:0_18:1(9Z)) [plastoglobuli] → 2 FA 16:0 chain [chloroplast] + FA 18:1(9Z) chain [chloroplast] + TG backbone [chloroplast]. SLIME reaction, no gene assigned.
- [GL0301] TG(16:1(7Z)/16:0/18:0) [plastoglobuli] → FA 16:0 chain [chloroplast] + FA 16:1(7Z) chain [chloroplast] + FA 18:0 chain [chloroplast] + TG backbone [chloroplast]. SLIME reaction, no gene assigned.
- [GL0301] TG(16:0_16:1(7Z)_18:1(9Z)) [plastoglobuli] → FA 16:0 chain [chloroplast] + FA 16:1(7Z) chain [chloroplast] + FA 18:1(9Z) chain [chloroplast] + TG backbone [chloroplast]. SLIME reaction, no gene assigned.
- [GL0301] TG(16:1(7Z)/16:1(7Z)/18:0) [plastoglobuli] → 2 FA 16:1(7Z) chain [chloroplast] + FA 18:0 chain [chloroplast] + TG backbone [chloroplast]. SLIME reaction, no gene assigned.
- [GL0301] TG(16:0/16:0/18:2(9Z,12Z)) [plastoglobuli] → 2 FA 16:0 chain [chloroplast] + FA 18:2(9Z,12Z) chain [chloroplast] + TG backbone [chloroplast]. SLIME reaction, no gene assigned.
- [GL0301] TG(16:0_16:0_18:3(9Z,12Z,15Z)) [plastoglobuli] → 2 FA 16:0 chain [chloroplast] + FA 18:3(9Z,12Z,15Z) chain [chloroplast] + TG backbone [chloroplast]. SLIME reaction, no gene assigned.
- [GL0301] TG(16:0_16:2(7Z,10Z)_18:1(9Z)) [plastoglobuli] → FA 16:0 chain [chloroplast] + FA 16:2(7Z,10Z) chain [chloroplast] + FA 18:1(9Z) chain [chloroplast] + TG backbone [chloroplast]. SLIME reaction, no gene assigned.
- [GL0301] TG(16:0_16:1(7Z)_18:2(9Z,12Z)) [plastoglobuli] → FA 16:0 chain [chloroplast] + FA 16:1(7Z) chain [chloroplast] + FA 18:2(9Z,12Z) chain [chloroplast] + TG backbone [chloroplast]. SLIME reaction, no gene assigned.
- [GL0301] TG(16:1(7Z)_16:1(7Z)_18:1(9Z)) [plastoglobuli] → 2 FA 16:1(7Z) chain [chloroplast] + FA 18:1(9Z) chain [chloroplast] + TG backbone [chloroplast]. SLIME reaction, no gene assigned.
- [GL0301] TG(16:1(7Z)/16:2(7Z,10Z)/18:0) [plastoglobuli] → FA 16:1(7Z) chain [chloroplast] + FA 16:2(7Z,10Z) chain [chloroplast] + FA 18:0 chain [chloroplast] + TG backbone [chloroplast]. SLIME reaction, no gene assigned.
- [GL0301] TG(18:2(9Z,12Z)/16:2(7Z,10Z)/16:0) [plastoglobuli] → FA 16:0 chain [chloroplast] + FA 16:2(7Z,10Z) chain [chloroplast] + FA 18:2(9Z,12Z) chain [chloroplast] + TG backbone [chloroplast]. SLIME reaction, no gene assigned.
- [GL0301] TG(16:0_16:1(7Z)_18:3(9Z,12Z,15Z)) [plastoglobuli] → FA 16:0 chain [chloroplast] + FA 16:1(7Z) chain [chloroplast] + FA 18:3(9Z,12Z,15Z) chain [chloroplast] + TG backbone [chloroplast]. SLIME reaction, no gene assigned.
- [GL0301] TG(16:1(7Z)_16:2(7Z,10Z)_18:1(9Z)) [plastoglobuli] → FA 16:1(7Z) chain [chloroplast] + FA 16:2(7Z,10Z) chain [chloroplast] + FA 18:1(9Z) chain [chloroplast] + TG backbone [chloroplast]. SLIME reaction, no gene assigned.
- [GL0301] TG(16:1(7Z)_16:1(7Z)_18:2(9Z,12Z)) [plastoglobuli] → 2 FA 16:1(7Z) chain [chloroplast] + FA 18:2(9Z,12Z) chain [chloroplast] + TG backbone [chloroplast]. SLIME reaction, no gene assigned.
- [GL0301] TG(18:1(9Z)/16:0/16:3(7Z,10Z,13Z)) [plastoglobuli] → FA 16:0 chain [chloroplast] + FA 16:3(7Z,10Z,13Z) chain [chloroplast] + FA 18:1(9Z) chain [chloroplast] + TG backbone [chloroplast]. SLIME reaction, no gene assigned.
- [GL0301] TG(16:2(7Z,10Z)/16:2(7Z,10Z)/18:0) [plastoglobuli] → 2 FA 16:2(7Z,10Z) chain [chloroplast] + FA 18:0 chain [chloroplast] + TG backbone [chloroplast]. SLIME reaction, no gene assigned.
- [GL0301] TG(18:2(9Z,12Z)/16:3(7Z,10Z,13Z)/16:0) [plastoglobuli] → FA 16:0 chain [chloroplast] + FA 16:3(7Z,10Z,13Z) chain [chloroplast] + FA 18:2(9Z,12Z) chain [chloroplast] + TG backbone [chloroplast]. SLIME reaction, no gene assigned.
- [GL0301] TG(16:0_16:2(7Z,10Z)_18:3(9Z,12Z,15Z)) [plastoglobuli] → FA 16:0 chain [chloroplast] + FA 16:2(7Z,10Z) chain [chloroplast] + FA 18:3(9Z,12Z,15Z) chain [chloroplast] + TG backbone [chloroplast]. SLIME reaction, no gene assigned.
- [GL0301] TG(16:1(7Z)_16:2(7Z,10Z)_18:2(9Z,12Z)) [plastoglobuli] → FA 16:1(7Z) chain [chloroplast] + FA 16:2(7Z,10Z) chain [chloroplast] + FA 18:2(9Z,12Z) chain [chloroplast] + TG backbone [chloroplast]. SLIME reaction, no gene assigned.
- [GL0301] TG(16:2(7Z,10Z)_16:2(7Z,10Z)_18:1(9Z)) [plastoglobuli] → 2 FA 16:2(7Z,10Z) chain [chloroplast] + FA 18:1(9Z) chain [chloroplast] + TG backbone [chloroplast]. SLIME reaction, no gene assigned.
- [GL0301] TG(18:1(9Z)/16:1(7Z)/16:3(7Z,10Z,13Z)) [plastoglobuli] → FA 16:1(7Z) chain [chloroplast] + FA 16:3(7Z,10Z,13Z) chain [chloroplast] + FA 18:1(9Z) chain [chloroplast] + TG backbone [chloroplast]. SLIME reaction, no gene assigned.
- [GL0301] TG(16:2(7Z,10Z)/16:3(7Z,10Z,13Z)/18:0) [plastoglobuli] → FA 16:2(7Z,10Z) chain [chloroplast] + FA 16:3(7Z,10Z,13Z) chain [chloroplast] + FA 18:0 chain [chloroplast] + TG backbone [chloroplast]. SLIME reaction, no gene assigned.
- [GL0301] TG(16:1(7Z)/16:1(7Z)/18:3(9Z,12Z,15Z)) [plastoglobuli] → 2 FA 16:1(7Z) chain [chloroplast] + FA 18:3(9Z,12Z,15Z) chain [chloroplast] + TG backbone [chloroplast]. SLIME reaction, no gene assigned.
- [GL0301] TG(16:0_16:3(7Z,10Z,13Z)_18:3(9Z,12Z,15Z)) [plastoglobuli] → FA 16:0 chain [chloroplast] + FA 16:3(7Z,10Z,13Z) chain [chloroplast] + FA 18:3(9Z,12Z,15Z) chain [chloroplast] + TG backbone [chloroplast]. SLIME reaction, no gene assigned.
- [GL0301] TG(16:1(7Z)_16:3(7Z,10Z,13Z)_18:2(9Z,12Z)) [plastoglobuli] → FA 16:1(7Z) chain [chloroplast] + FA 16:3(7Z,10Z,13Z) chain [chloroplast] + FA 18:2(9Z,12Z) chain [chloroplast] + TG backbone [chloroplast]. SLIME reaction, no gene assigned.
- [GL0301] TG(16:1(7Z)_16:2(7Z,10Z)_18:3(9Z,12Z,15Z)) [plastoglobuli] → FA 16:1(7Z) chain [chloroplast] + FA 16:2(7Z,10Z) chain [chloroplast] + FA 18:3(9Z,12Z,15Z) chain [chloroplast] + TG backbone [chloroplast]. SLIME reaction, no gene assigned.
- [GL0301] TG(16:2(7Z,10Z)_16:2(7Z,10Z)_18:2(9Z,12Z)) [plastoglobuli] → 2 FA 16:2(7Z,10Z) chain [chloroplast] + FA 18:2(9Z,12Z) chain [chloroplast] + TG backbone [chloroplast]. SLIME reaction, no gene assigned.
- [GL0301] TG(16:2(7Z,10Z)_16:3(7Z,10Z,13Z)_18:1(9Z)) [plastoglobuli] → FA 16:2(7Z,10Z) chain [chloroplast] + FA 16:3(7Z,10Z,13Z) chain [chloroplast] + FA 18:1(9Z) chain [chloroplast] + TG backbone [chloroplast]. SLIME reaction, no gene assigned.
- [GL0301] TG(18:3(9Z,12Z,15Z)/16:3(7Z,10Z,13Z)/16:1(7Z)) [plastoglobuli] → FA 16:1(7Z) chain [chloroplast] + FA 16:3(7Z,10Z,13Z) chain [chloroplast] + FA 18:3(9Z,12Z,15Z) chain [chloroplast] + TG backbone [chloroplast]. SLIME reaction, no gene assigned.
- [GL0301] TG(16:2(7Z,10Z)_16:3(7Z,10Z,13Z)_18:2(9Z,12Z)) [plastoglobuli] → FA 16:2(7Z,10Z) chain [chloroplast] + FA 16:3(7Z,10Z,13Z) chain [chloroplast] + FA 18:2(9Z,12Z) chain [chloroplast] + TG backbone [chloroplast]. SLIME reaction, no gene assigned.
- [GL0301] TG(16:2(7Z,10Z)_16:2(7Z,10Z)_18:3(9Z,12Z,15Z)) [plastoglobuli] → 2 FA 16:2(7Z,10Z) chain [chloroplast] + FA 18:3(9Z,12Z,15Z) chain [chloroplast] + TG backbone [chloroplast]. SLIME reaction, no gene assigned.
- [GL0301] TG(16:2(7Z,10Z)_16:3(7Z,10Z,13Z)_18:3(9Z,12Z,15Z)) [plastoglobuli] → FA 16:2(7Z,10Z) chain [chloroplast] + FA 16:3(7Z,10Z,13Z) chain [chloroplast] + FA 18:3(9Z,12Z,15Z) chain [chloroplast] + TG backbone [chloroplast]. SLIME reaction, no gene assigned.
- [GL0301] TG(18:2(9Z,12Z)/16:3(7Z,10Z,13Z)/16:3(7Z,10Z,13Z)) [plastoglobuli] → 2 FA 16:3(7Z,10Z,13Z) chain [chloroplast] + FA 18:2(9Z,12Z) chain [chloroplast] + TG backbone [chloroplast]. SLIME reaction, no gene assigned.
- [GL0301] TG(18:3(9Z,12Z,15Z)/16:3(7Z,10Z,13Z)/16:3(7Z,10Z,13Z)) [plastoglobuli] → 2 FA 16:3(7Z,10Z,13Z) chain [chloroplast] + FA 18:3(9Z,12Z,15Z) chain [chloroplast] + TG backbone [chloroplast]. SLIME reaction, no gene assigned.
- [GL0301] TG(18:1(9Z)/16:0/18:0) [plastoglobuli] → FA 16:0 chain [chloroplast] + FA 18:0 chain [chloroplast] + FA 18:1(9Z) chain [chloroplast] + TG backbone [chloroplast]. SLIME reaction, no gene assigned.
- [GL0301] TG(18:1(9Z)/16:1(7Z)/18:0) [plastoglobuli] → FA 16:1(7Z) chain [chloroplast] + FA 18:0 chain [chloroplast] + FA 18:1(9Z) chain [chloroplast] + TG backbone [chloroplast]. SLIME reaction, no gene assigned.
- [GL0301] TG(18:1(9Z)/16:0/18:1(9Z)) [plastoglobuli] → FA 16:0 chain [chloroplast] + 2 FA 18:1(9Z) chain [chloroplast] + TG backbone [chloroplast]. SLIME reaction, no gene assigned.
- [GL0301] TG(16:0_18:1(9Z)_18:2(9Z,12Z)) [plastoglobuli] → FA 16:0 chain [chloroplast] + FA 18:1(9Z) chain [chloroplast] + FA 18:2(9Z,12Z) chain [chloroplast] + TG backbone [chloroplast]. SLIME reaction, no gene assigned.
- [GL0301] TG(16:0/18:3(9Z,12Z,15Z)/18:0) [plastoglobuli] → FA 16:0 chain [chloroplast] + FA 18:0 chain [chloroplast] + FA 18:3(9Z,12Z,15Z) chain [chloroplast] + TG backbone [chloroplast]. SLIME reaction, no gene assigned.
- [GL0301] TG(18:1(9Z)/16:2(7Z,10Z)/18:0) [plastoglobuli] → FA 16:2(7Z,10Z) chain [chloroplast] + FA 18:0 chain [chloroplast] + FA 18:1(9Z) chain [chloroplast] + TG backbone [chloroplast]. SLIME reaction, no gene assigned.
- [GL0301] TG(18:2(9Z,12Z)/16:1(7Z)/18:0) [plastoglobuli] → FA 16:1(7Z) chain [chloroplast] + FA 18:0 chain [chloroplast] + FA 18:2(9Z,12Z) chain [chloroplast] + TG backbone [chloroplast]. SLIME reaction, no gene assigned.
- [GL0301] TG(18:1(9Z)/16:1(7Z)/18:1(9Z)) [plastoglobuli] → FA 16:1(7Z) chain [chloroplast] + 2 FA 18:1(9Z) chain [chloroplast] + TG backbone [chloroplast]. SLIME reaction, no gene assigned.
- [GL0301] TG(18:2(9Z,12Z)/18:2(9Z,12Z)/16:0) [plastoglobuli] → FA 16:0 chain [chloroplast] + 2 FA 18:2(9Z,12Z) chain [chloroplast] + TG backbone [chloroplast]. SLIME reaction, no gene assigned.
- [GL0301] TG(16:1(7Z)_18:1(9Z)_18:2(9Z,12Z)) [plastoglobuli] → FA 16:1(7Z) chain [chloroplast] + FA 18:1(9Z) chain [chloroplast] + FA 18:2(9Z,12Z) chain [chloroplast] + TG backbone [chloroplast]. SLIME reaction, no gene assigned.
- [GL0301] TG(18:2(9Z,12Z)/16:2(7Z,10Z)/18:0) [plastoglobuli] → FA 16:2(7Z,10Z) chain [chloroplast] + FA 18:0 chain [chloroplast] + FA 18:2(9Z,12Z) chain [chloroplast] + TG backbone [chloroplast]. SLIME reaction, no gene assigned.
- [GL0301] TG(16:0_18:1(9Z)_18:3(9Z,12Z,15Z)) [plastoglobuli] → FA 16:0 chain [chloroplast] + FA 18:1(9Z) chain [chloroplast] + FA 18:3(9Z,12Z,15Z) chain [chloroplast] + TG backbone [chloroplast]. SLIME reaction, no gene assigned.
- [GL0301] TG(18:1(9Z)/16:2(7Z,10Z)/18:1(9Z)) [plastoglobuli] → FA 16:2(7Z,10Z) chain [chloroplast] + 2 FA 18:1(9Z) chain [chloroplast] + TG backbone [chloroplast]. SLIME reaction, no gene assigned.
- [GL0301] TG(16:0_18:2(9Z,12Z)_18:3(9Z,12Z,15Z)) [plastoglobuli] → FA 16:0 chain [chloroplast] + FA 18:2(9Z,12Z) chain [chloroplast] + FA 18:3(9Z,12Z,15Z) chain [chloroplast] + TG backbone [chloroplast]. SLIME reaction, no gene assigned.
- [GL0301] TG(16:1(7Z)_18:2(9Z,12Z)_18:2(9Z,12Z)) [plastoglobuli] → FA 16:1(7Z) chain [chloroplast] + 2 FA 18:2(9Z,12Z) chain [chloroplast] + TG backbone [chloroplast]. SLIME reaction, no gene assigned.
- [GL0301] TG(16:2(7Z,10Z)_18:1(9Z)_18:2(9Z,12Z)) [plastoglobuli] → FA 16:2(7Z,10Z) chain [chloroplast] + FA 18:1(9Z) chain [chloroplast] + FA 18:2(9Z,12Z) chain [chloroplast] + TG backbone [chloroplast]. SLIME reaction, no gene assigned.
- [GL0301] TG(18:2(9Z,12Z)/16:3(7Z,10Z,13Z)/18:0) [plastoglobuli] → FA 16:3(7Z,10Z,13Z) chain [chloroplast] + FA 18:0 chain [chloroplast] + FA 18:2(9Z,12Z) chain [chloroplast] + TG backbone [chloroplast]. SLIME reaction, no gene assigned.
- [GL0301] TG(18:3(9Z,12Z,15Z)/16:2(7Z,10Z)/18:0) [plastoglobuli] → FA 16:2(7Z,10Z) chain [chloroplast] + FA 18:0 chain [chloroplast] + FA 18:3(9Z,12Z,15Z) chain [chloroplast] + TG backbone [chloroplast]. SLIME reaction, no gene assigned.
- [GL0301] TG(18:1(9Z)/16:1(7Z)/18:3(9Z,12Z,15Z)) [plastoglobuli] → FA 16:1(7Z) chain [chloroplast] + FA 18:1(9Z) chain [chloroplast] + FA 18:3(9Z,12Z,15Z) chain [chloroplast] + TG backbone [chloroplast]. SLIME reaction, no gene assigned.
- [GL0301] TG(16:0_18:3(9Z,12Z,15Z)_18:3(9Z,12Z,15Z)) [plastoglobuli] → FA 16:0 chain [chloroplast] + 2 FA 18:3(9Z,12Z,15Z) chain [chloroplast] + TG backbone [chloroplast]. SLIME reaction, no gene assigned.
- [GL0301] TG(16:1(7Z)_18:2(9Z,12Z)_18:3(9Z,12Z,15Z)) [plastoglobuli] → FA 16:1(7Z) chain [chloroplast] + FA 18:2(9Z,12Z) chain [chloroplast] + FA 18:3(9Z,12Z,15Z) chain [chloroplast] + TG backbone [chloroplast]. SLIME reaction, no gene assigned.
- [GL0301] TG(16:2(7Z,10Z)_18:2(9Z,12Z)_18:2(9Z,12Z)) [plastoglobuli] → FA 16:2(7Z,10Z) chain [chloroplast] + 2 FA 18:2(9Z,12Z) chain [chloroplast] + TG backbone [chloroplast]. SLIME reaction, no gene assigned.
- [GL0301] TG(16:3(7Z,10Z,13Z)_18:1(9Z)_18:2(9Z,12Z)) [plastoglobuli] → FA 16:3(7Z,10Z,13Z) chain [chloroplast] + FA 18:1(9Z) chain [chloroplast] + FA 18:2(9Z,12Z) chain [chloroplast] + TG backbone [chloroplast]. SLIME reaction, no gene assigned.
- [GL0301] TG(18:3(9Z,12Z,15Z)/16:3(7Z,10Z,13Z)/18:0) [plastoglobuli] → FA 16:3(7Z,10Z,13Z) chain [chloroplast] + FA 18:0 chain [chloroplast] + FA 18:3(9Z,12Z,15Z) chain [chloroplast] + TG backbone [chloroplast]. SLIME reaction, no gene assigned.
- [GL0301] TG(16:2(7Z,10Z)_18:1(9Z)_18:3(9Z,12Z,15Z)) [plastoglobuli] → FA 16:2(7Z,10Z) chain [chloroplast] + FA 18:1(9Z) chain [chloroplast] + FA 18:3(9Z,12Z,15Z) chain [chloroplast] + TG backbone [chloroplast]. SLIME reaction, no gene assigned.
- [GL0301] TG(18:3(9Z,12Z,15Z)/18:3(9Z,12Z,15Z)/16:1(7Z)) [plastoglobuli] → FA 16:1(7Z) chain [chloroplast] + 2 FA 18:3(9Z,12Z,15Z) chain [chloroplast] + TG backbone [chloroplast]. SLIME reaction, no gene assigned.
- [GL0301] TG(16:2(7Z,10Z)_18:2(9Z,12Z)_18:3(9Z,12Z,15Z)) [plastoglobuli] → FA 16:2(7Z,10Z) chain [chloroplast] + FA 18:2(9Z,12Z) chain [chloroplast] + FA 18:3(9Z,12Z,15Z) chain [chloroplast] + TG backbone [chloroplast]. SLIME reaction, no gene assigned.
- [GL0301] TG(16:3(7Z,10Z,13Z)_18:2(9Z,12Z)_18:2(9Z,12Z)) [plastoglobuli] → FA 16:3(7Z,10Z,13Z) chain [chloroplast] + 2 FA 18:2(9Z,12Z) chain [chloroplast] + TG backbone [chloroplast]. SLIME reaction, no gene assigned.
- [GL0301] TG(18:3(9Z,12Z,15Z)/16:3(7Z,10Z,13Z)/18:1(9Z)) [plastoglobuli] → FA 16:3(7Z,10Z,13Z) chain [chloroplast] + FA 18:1(9Z) chain [chloroplast] + FA 18:3(9Z,12Z,15Z) chain [chloroplast] + TG backbone [chloroplast]. SLIME reaction, no gene assigned.
- [GL0301] TG(16:2(7Z,10Z)_18:3(9Z,12Z,15Z)_18:3(9Z,12Z,15Z)) [plastoglobuli] → FA 16:2(7Z,10Z) chain [chloroplast] + 2 FA 18:3(9Z,12Z,15Z) chain [chloroplast] + TG backbone [chloroplast]. SLIME reaction, no gene assigned.
- [GL0301] TG(16:3(7Z,10Z,13Z)_18:2(9Z,12Z)_18:3(9Z,12Z,15Z)) [plastoglobuli] → FA 16:3(7Z,10Z,13Z) chain [chloroplast] + FA 18:2(9Z,12Z) chain [chloroplast] + FA 18:3(9Z,12Z,15Z) chain [chloroplast] + TG backbone [chloroplast]. SLIME reaction, no gene assigned.
- [GL0301] TG(16:3(7Z,10Z,13Z)_18:3(9Z,12Z,15Z)_18:3(9Z,12Z,15Z)) [plastoglobuli] → FA 16:3(7Z,10Z,13Z) chain [chloroplast] + 2 FA 18:3(9Z,12Z,15Z) chain [chloroplast] + TG backbone [chloroplast]. SLIME reaction, no gene assigned.
- [GL0301] TG(18:1(9Z)/18:2(9Z,12Z)/18:0) [plastoglobuli] → FA 18:0 chain [chloroplast] + FA 18:1(9Z) chain [chloroplast] + FA 18:2(9Z,12Z) chain [chloroplast] + TG backbone [chloroplast]. SLIME reaction, no gene assigned.
- [GL0301] TG(18:2(9Z,12Z)/18:2(9Z,12Z)/18:0) [plastoglobuli] → FA 18:0 chain [chloroplast] + 2 FA 18:2(9Z,12Z) chain [chloroplast] + TG backbone [chloroplast]. SLIME reaction, no gene assigned.
- [GL0301] TG(18:1(9Z)/18:2(9Z,12Z)/18:1(9Z)) [plastoglobuli] → 2 FA 18:1(9Z) chain [chloroplast] + FA 18:2(9Z,12Z) chain [chloroplast] + TG backbone [chloroplast]. SLIME reaction, no gene assigned.
- [GL0301] TG(18:2(9Z,12Z)/18:3(9Z,12Z,15Z)/18:0) [plastoglobuli] → FA 18:0 chain [chloroplast] + FA 18:2(9Z,12Z) chain [chloroplast] + FA 18:3(9Z,12Z,15Z) chain [chloroplast] + TG backbone [chloroplast]. SLIME reaction, no gene assigned.
- [GL0301] TG(18:1(9Z)_18:2(9Z,12Z)_18:2(9Z,12Z)) [plastoglobuli] → FA 18:1(9Z) chain [chloroplast] + 2 FA 18:2(9Z,12Z) chain [chloroplast] + TG backbone [chloroplast]. SLIME reaction, no gene assigned.
- [GL0301] TG(18:3(9Z,12Z,15Z)/18:3(9Z,12Z,15Z)/18:0) [plastoglobuli] → FA 18:0 chain [chloroplast] + 2 FA 18:3(9Z,12Z,15Z) chain [chloroplast] + TG backbone [chloroplast]. SLIME reaction, no gene assigned.
- [GL0301] TG(18:1(9Z)_18:2(9Z,12Z)_18:3(9Z,12Z,15Z)) [plastoglobuli] → FA 18:1(9Z) chain [chloroplast] + FA 18:2(9Z,12Z) chain [chloroplast] + FA 18:3(9Z,12Z,15Z) chain [chloroplast] + TG backbone [chloroplast]. SLIME reaction, no gene assigned.
- [GL0301] TG(18:2(9Z,12Z)/18:2(9Z,12Z)/18:2(9Z,12Z)) [plastoglobuli] → 3 FA 18:2(9Z,12Z) chain [chloroplast] + TG backbone [chloroplast]. SLIME reaction, no gene assigned.
- [GL0301] TG(18:3(9Z,12Z,15Z)/18:3(9Z,12Z,15Z)/18:1(9Z)) [plastoglobuli] → FA 18:1(9Z) chain [chloroplast] + 2 FA 18:3(9Z,12Z,15Z) chain [chloroplast] + TG backbone [chloroplast]. SLIME reaction, no gene assigned.
- [GL0301] TG(18:2(9Z,12Z)_18:2(9Z,12Z)_18:3(9Z,12Z,15Z)) [plastoglobuli] → 2 FA 18:2(9Z,12Z) chain [chloroplast] + FA 18:3(9Z,12Z,15Z) chain [chloroplast] + TG backbone [chloroplast]. SLIME reaction, no gene assigned.
- [GL0301] TG(18:2(9Z,12Z)_18:3(9Z,12Z,15Z)_18:3(9Z,12Z,15Z)) [plastoglobuli] → FA 18:2(9Z,12Z) chain [chloroplast] + 2 FA 18:3(9Z,12Z,15Z) chain [chloroplast] + TG backbone [chloroplast]. SLIME reaction, no gene assigned.
- [GL0301] TG(18:3(9Z,12Z,15Z)/18:3(9Z,12Z,15Z)/18:3(9Z,12Z,15Z)) [plastoglobuli] → 3 FA 18:3(9Z,12Z,15Z) chain [chloroplast] + TG backbone [chloroplast]. SLIME reaction, no gene assigned.
- [FA0101] FA 16:1(7Z) [chloroplastMembrane] → FA 16:1(7Z) chain [chloroplast] + fatty acid backbone [chloroplast]. SLIME reaction, no gene assigned.
- [FA0101] FA 16:2(7Z,10Z) [chloroplastMembrane] → FA 16:2(7Z,10Z) chain [chloroplast] + fatty acid backbone [chloroplast]. SLIME reaction, no gene assigned.
- [FA0101] FA 16:3(7Z,10Z,13Z) [chloroplastMembrane] → FA 16:3(7Z,10Z,13Z) chain [chloroplast] + fatty acid backbone [chloroplast]. SLIME reaction, no gene assigned.
- [FA0101] FA 18:2(9Z,12Z) [chloroplastMembrane] → FA 18:2(9Z,12Z) chain [chloroplast] + fatty acid backbone [chloroplast]. SLIME reaction, no gene assigned.
- [FA0101] FA 18:3(9Z,12Z,15Z) [chloroplastMembrane] → FA 18:3(9Z,12Z,15Z) chain [chloroplast] + fatty acid backbone [chloroplast]. SLIME reaction, no gene assigned.
- [PR010401] Chlorophyll_a → Chlorophyll backbone + Chlorophyll-a chain + Phytyl chain in the chloroplast. SLIME reaction, no gene assigned.
- [PR010401] Chlorophyll_b → Chlorophyll backbone + Chlorophyll-b chain + Phytyl chain in the chloroplast. SLIME reaction, no gene assigned.

Subsystem: SLIME pseudo reaction